Cardiolipin Biosynthesis CL(15:0/15:0/20:0/22:0) (SMP0010622, PW011480)

Organism: Saccharomyces cerevisiae
Category: Metabolic

Steps:
1. Hydrogen Ion + Glycerone phosphate + NADPH => NADP + Glycerol 3-phosphate
2. (2E)-Hexadecenoyl-CoA + Glycerol 3-phosphate => Coenzyme A + 1-palmitoylglycerol 3-phosphate; enzyme: Glycerol-3-phosphate O-acyltransferase (GPT2, SCT1)
3. Palmityl-CoA + 1-palmitoylglycerol 3-phosphate => Coenzyme A + PA(15:0/15:0); enzyme: oleoyl-CoA: lysophosphatidate acyltransferase (LOA1, ALE1, TGL4, SLC1, TGL5)
4. Transport: PA(15:0/15:0) [Mitochondrial Outer Membrane] => PA(15:0/15:0) [Inner Membrane]; transporter: Ups1/Mdm35p heterodimer (UPS1, MDM35)
5. Transport: PA(15:0/15:0) [Endoplasmic Reticulum] => PA(15:0/15:0) [Mitochondrial Outer Membrane]; transporter: ERMES COMPLEX (MMM1, MDM12, MDM10, MDM34)
6. Cytidine triphosphate + Hydrogen Ion + PA(15:0/15:0) => CDP-DG(15:0/15:0) + Pyrophosphate; enzyme: Phosphatidate cytidylyltransferase (CDS1, TAM41); EC 2.7.7.41
7. CDP-DG(15:0/15:0) + Glycerol 3-phosphate => Cytidine monophosphate + PGP(15:0/15:0) + Hydrogen Ion; enzyme: CDP-diacylglycerol--glycerol-3-phosphate 3-phosphatidyltransferase (PGS1); EC 2.7.8.5
8. Water + PGP(15:0/15:0) => PG(15:0/15:0) + Phosphate; enzyme: Phosphatidylglycerophosphatase GEP4, mitochondrial (GEP4); EC 3.1.3.27
9. PG(15:0/15:0) + CDP-DG(20:0/22:0) => Cytidine monophosphate + CL(15:0/15:0/20:0/22:0) + Hydrogen Ion; enzyme: Cardiolipin synthase (CMP-forming) (CRD1); EC 2.7.8.41
10. CL(15:0/15:0/20:0/22:0) => CL(15:0/15:0/20:0/22:0) (the change is not specified)
11. CL(15:0/15:0/20:0/22:0) => 1-MLCL(0:0/15:0/20:0/22:0); enzyme: lipase Cldp1 (CENPK1137D_3078)
12. 1-MLCL(0:0/15:0/20:0/22:0) => 2-MLCL(15:0/20:0/22:0/0:0)
13. 2-MLCL(15:0/20:0/22:0/0:0) => 2-MLCL(15:0/20:0/22:0/0:0) (the change is not specified)
14. 2-MLCL(15:0/20:0/22:0/0:0) => CL(15:0/15:0/20:0/22:0); enzyme: transacylase Taz1p (CENPK1137D_1833)

Proteins:
Glycerol-3-phosphate O-acyltransferase 2 (GPT2, P36148); Glycerol-3-phosphate O-acyltransferase 1 (SCT1, P32784); acyl-CoA:lyso-phospholipid acyltransferase (ALE1, Q08548); Probable 1-acyl-sn-glycerol-3-phosphate acyltransferase (SLC1, P33333); Lipase 4 (TGL4, P36165); Lysophosphatidic acid:oleoyl-CoA acyltransferase 1 (LOA1, Q06508); Lipase 5 (TGL5, Q12043); CDP-diacylglycerol--glycerol-3-phosphate 3-phosphatidyltransferase (PGS1, P25578); Phosphatidate cytidylyltransferase, mitochondrial (TAM41, P53230); Phosphatidylglycerophosphatase GEP4, mitochondrial (GEP4, P38812); Protein UPS1, mitochondrial (UPS1, Q05776); Mitochondrial distribution and morphology protein 34 (MDM34, P53083); Phosphatidate cytidylyltransferase (CDS1, P38221); Mitochondrial distribution and morphology protein 35 (MDM35, O60200); Maintenance of mitochondrial morphology protein 1 (MMM1, P41800); Mitochondrial distribution and morphology protein 10 (MDM10, P18409); Mitochondrial distribution and morphology protein 12 (MDM12, Q92328); Cardiolipin synthase (CMP-forming) (CRD1, Q07560); lipase Cldp1 (CENPK1137D_3078, N1P9W4); transacylase Taz1p (CENPK1137D_1833, N1NWI7)

Metabolites:
(2E)-Hexadecenoyl-CoA; 1-MLCL(0:0/15:0/20:0/22:0); 1-palmitoylglycerol 3-phosphate; 2-MLCL(15:0/20:0/22:0/0:0); CDP-DG(15:0/15:0); CDP-DG(20:0/22:0); CL(15:0/15:0/20:0/22:0); Coenzyme A; Cytidine monophosphate; Cytidine triphosphate; Glycerol 3-phosphate; Glycerone phosphate; Hydrogen Ion; NADP; NADPH; PA(15:0/15:0); PG(15:0/15:0); PGP(15:0/15:0); Palmityl-CoA; Phosphate; Pyrophosphate; Water

Summary:
The biosynthesis of cardiolipin (CL) begins in the endoplasmic reticulum. Glycerone phosphate interacts with an NADPH resulting in the release of NADP and glycerol 3-phosphate. Glycerol 3-phosphate reacts with glycerol-3-phosphate O-acyltransferase resulting in the release of 1-acyl-sn-glycerol 3-phosphate (lysophosphatidic acid or LysoPA). The resulting compound reacts with an acyl-CoA via lysophosphatidate acyltransferase, resulting in the release of a phosphatidic acid (PA or 1,2-diacyl-sn-glycerol 3-phosphate). Phosphatidic acid is transported to the mitochondrial outer membrane. Once in, it gets transported into the mitochondrial inner membrane. The phosphatidic acid reacts with cytidine triphosphate through a phosphatidate cytidyltransferase resulting in the release of a CDP-diacylglycerol (CDP-DG). The resulting compound reacts with a glycerol 3-phosphate through a CDP-diacylglycerol-glycerol-3-phosphate 3-phosphatidyltransferase resulting in the release of cytidine monophosphate and phosphatidylglycerophosphate (PGP). PGP reacts with phosphatidylglycerophosphatase GEP4 resulting in the release of phosphatidylglycerol (PG). PG reacts with a CDP-DG through a cardiolipin synthase resulting in the release of CL and cytidine monophosphate. Cardiolipin remodelling begins with the removal of an acyl chain to form 1-monolysocardiolipin (1-MLCL) via the lipase Cld1p. This is followed by the enzyme Taz1p transferring an acyl chain from a phospholipid (e.g. phosphatidylcholine) to reform cardiolipin.